4 hydroxyphenylacetate catabolism in Kurthia massiliensis JC30T
Subsystem of EMBL GEMs Kurthia massiliensis JC30T, a genome-scale metabolic model of Kurthia massiliensis JC30T. It holds 7 reactions and 2 genes.
The model file names no subsystems; reactions are grouped by the subsystem or pathway that their identifiers have in BiGG, VMH, KEGG or MetaCyc, so a group may be only a fragment of its pathway.

- H+ + Nicotinamide adenine dinucleotide - reduced + O2 + 4-Hydroxyphenylacetate → H2O + Nicotinamide adenine dinucleotide + 3-4-Dihydroxyphenylacetate in the cytosol. 4 hydroxyphenylacetate 3 monooxygenase nadh (EC 1.14.14.9), encoded by WP_010289705.1.
- O2 + 3-4-Dihydroxyphenylacetate → H+ + 2-Hydroxy-5-carboxymethylmuconate-Semialdehyde in the cytosol. 3 4 dihydroxyphenylacetate 2 3 dioxygenase (EC 1.13.11.15), no gene assigned.
- H2O + Nicotinamide adenine dinucleotide + 2-Hydroxy-5-carboxymethylmuconate-Semialdehyde → 2 H+ + Nicotinamide adenine dinucleotide - reduced + 5-Carboxymethyl-2-hydroxymuconate in the cytosol. 4 carboxy 2 hydroxymuconate 6 semialdehyde dehydrogenase (EC 1.2.1.60), no gene assigned.
- 5-Carboxymethyl-2-hydroxymuconate → 5-Carboxy-2-oxohept-3-enedioate in the cytosol. 5 carboxymethyl 2 hydroxymuconate delta isomerase (EC 5.3.3.10), no gene assigned.
- H+ + 5-Carboxy-2-oxohept-3-enedioate → CO2 + 2-Hydroxyhepta-2-4-dienedioate in the cytosol. 5 carboxy 2 oxohept 3 enedioate decarboxylation, encoded by WP_010286799.1.
- H2O + 2-Hydroxyhepta-2-4-dienedioate → 4-Hydroxy-2-ketopimelate in the cytosol. 2hh24dd hydratase, no gene assigned.
- 4-Hydroxy-2-ketopimelate → Pyruvate + Succinic semialdehyde in the cytosol. 4h2kpi Lyase (EC 4.1.2.52), no gene assigned.

Genes: WP_010289705.1, WP_010286799.1